# Cardiolipin Biosynthesis CL(15:0/19:0/i-19:0/a-21:0) (SMP0662613)

Organism: Rattus norvegicus
Category: Metabolite Pathway / Metabolic
Propagated by homology from SMP0222097

## Summary
Cardiolipin (CL) is an important component of the inner mitochondrial membrane where it constitutes about 20% of the total lipid composition. It is essential for the optimal function of numerous enzymes that are involved in mitochondrial energy metabolism (Wikipedia). Cardiolipin biosynthesis occurs mainly in the mitochondria, but there also exists an alternative synthesis route for CDP-diacylglycerol that takes place in the endoplasmic reticulum. This second route may supplement this pathway. All membrane-localized enzymes are coloured dark green in the image. First, dihydroxyacetone phosphate (or glycerone phosphate) from glycolysis is used by the cytosolic enzyme glycerol-3-phosphate dehydrogenase [NAD(+)] to synthesize sn-glycerol 3-phosphate. Second, the mitochondrial outer membrane enzyme glycerol-3-phosphate acyltransferase esterifies an acyl-group to the sn-1 position of sn-glycerol 3-phosphate to form 1-acyl-sn-glycerol 3-phosphate (lysophosphatidic acid or LPA). Third, the enzyme 1-acyl-sn-glycerol-3-phosphate acyltransferase converts LPA into phosphatidic acid (PA or 1,2-diacyl-sn-glycerol 3-phosphate) by esterifying an acyl-group to the sn-2 position of the glycerol backbone. PA is then transferred to the inner mitochondrial membrane to continue cardiolipin synthesis. Fourth, magnesium-dependent phosphatidate cytidylyltransferase catalyzes the conversion of PA into CDP-diacylglycerol. Fifth, CDP-diacylglycerol--glycerol-3-phosphate 3-phosphatidyltransferase synthesizes phosphatidylglycerophosphate (PGP). Sixth, phosphatidylglycerophosphatase and protein-tyrosine phosphatase dephosphorylates PGP to form phosphatidylglycerol (PG). Last, cardiolipin synthase catalyzes the synthesis of cardiolipin by transferring a phosphatidyl group from a second CDP-diacylglycerol to PG. It requires a divalent metal cation cofactor.

## References
PMID 15057822, PMID 22673903, PMID 15489334, PMID 15632090